One subsystem of BiGGr 2605619_8, a genome-scale metabolic model of Escherichia coli O16:H48 (genome 2605619.8): 8 reactions and 9 genes.
The model file names no subsystems; reactions are grouped by the subsystem or pathway that their identifiers have in BiGG, VMH, KEGG or MetaCyc, so a group may be only a fragment of its pathway.

- H2O + L-histidinol(1+) + 2 NAD(1-) => 3 hydron + L-histidine zwitterion + 2 NADH(2-) in the cytosol. histidinol dehydrogenase (EC 1.1.1.23), encoded by IJAIGKOA_01692. Rhea 20641.
- ATP(4-) + D-ribofuranose 5-phosphate(2-) <=> adenosine 5'-monophosphate(2-) + hydron + 5-O-phosphonato-alpha-D-ribofuranosyl diphosphate(5-) in the cytosol. phosphoribosylpyrophosphate synthetase (EC 2.7.6.1), encoded by IJAIGKOA_02516. Rhea 15609.
- ATP(4-) + 5-O-phosphonato-alpha-D-ribofuranosyl diphosphate(5-) => diphosphate(3-) + 1-(5-phospho-beta-D-ribosyl)-ATP(6-) in the cytosol. ATP phosphoribosyltransferase (EC 2.4.2.17), encoded by IJAIGKOA_01693. Rhea 18473.
- H2O + 1-(5-phospho-beta-D-ribosyl)-ATP(6-) => hydron + diphosphate(3-) + 1-(5-phosphonato-beta-D-ribosyl)-5'-AMP(4-) in the cytosol. phosphoribosyl-ATP pyrophosphatase (EC 3.6.1.31), encoded by IJAIGKOA_01686. Rhea 22828.
- 1-(5-phospho-beta-D-ribosyl)-5-[(5-phospho-beta-D-ribosylamino)methylideneamino]imidazole-4-carboxamide(4-) <=> 5-[(5-phospho-1-deoxy-D-ribulos-1-ylimino)methylamino]-1-(5-phospho-beta-D-ribosyl)imidazole-4-carboxamide(4-) in the cytosol. 1-(5-phosphoribosyl)-5-[(5-phosphoribosylamino)methylideneamino)imidazole-4-carboxamide isomerase (EC 5.3.1.16), encoded by IJAIGKOA_01688. Rhea 15469.
- L-glutamine + 5-[(5-phospho-1-deoxy-D-ribulos-1-ylimino)methylamino]-1-(5-phospho-beta-D-ribosyl)imidazole-4-carboxamide(4-) => 5-amino-1-(5-phospho-D-ribosyl)imidazole-4-carboxamide(2-) + D-erythro-1-(imidazol-4-yl)glycerol 3-phosphate(2-) + L-glutamate(1-) + hydron in the cytosol. Imidazole-glycerol-3-phosphate synthase (EC 2.4.2.-, 4.1.3.-, 4.3.2.), encoded by IJAIGKOA_01689 and IJAIGKOA_01687. Rhea 24793.
- D-erythro-1-(imidazol-4-yl)glycerol 3-phosphate(2-) => H2O + 3-(imidazol-4-yl)-2-oxopropyl phosphate(2-) in the cytosol. imidazoleglycerol-phosphate dehydratase (EC 4.2.1.19), encoded by IJAIGKOA_01690. Rhea 11040.
- L-glutamate(1-) + 3-(imidazol-4-yl)-2-oxopropyl phosphate(2-) => 2-oxoglutarate(2-) + L-histidinol phosphate(1-) in the cytosol. histidinol-phosphate transaminase (EC 2.6.1.9), encoded by IJAIGKOA_01691. Rhea 23744.

Subsystem: Histidine metabolism